Path2Models BMID000000140321: Glutathione metabolism
Organism: Marinithermus hydrothermalis (strain DSM 14884 / JCM 11576 / T1)
13 reactions and 9 genes.
The model assigns no subsystems; reactions are grouped by the KEGG pathway of their KEGG reaction, so a group may be only a fragment of its pathway. Arrows are two-way because the pipeline did not curate directions.

1. 6-phospho-D-gluconate:NADP+ 2-oxidoreductase (decarboxylating), EC 1.1.1.-, 1.1.1.44
   CO(2) + D-ribulose 5-phosphate(2-) + NADPH <=> 6-phosphonatooxy-D-gluconate + NADP(+)  (intracellular)
   Genes: Marky_1024 or MetaCyc_GHEE_1052_MONOMER

2. Isocitrate:NADP+ oxidoreductase (decarboxylating), EC 1.1.1.42
   CO(2) + 2-oxoglutarate + NADPH <=> NADP(+) + isocitrate(3-)  (intracellular)
   Genes: Marky_1438

3. D-glucose-6-phosphate:NADP+ 1-oxidoreductase, EC 1.1.1.49
   H(+) + 6-O-phosphono-D-glucono-1,5-lactone + NADPH <=> NADP(+) + beta-D-glucose 6-phosphate(2-)  (intracellular)

4. S-adenosylmethioninamine:spermidine 3-aminopropyltransferase, EC 2.5.1.16, 2.5.1.22
   H(+) + 5'-S-methyl-5'-thioadenosine + spermine(4+) <=> spermidine(3+) + S-adenosylmethioninaminium  (intracellular)
   Genes: Marky_1408

5. S-adenosylmethioninamine:putrescine 3-aminopropyltransferase, EC 2.5.1.16
   H(+) + spermidine(3+) + 5'-S-methyl-5'-thioadenosine <=> putrescine + S-adenosylmethioninaminium  (intracellular)
   Genes: Marky_1408 or MetaCyc_GHEE_1446_MONOMER

6. S-adenosylmethioninamine:cadaverine 3-aminopropyltransferase, EC 2.5.1.16
   H(+) + 5'-S-methyl-5'-thioadenosine + aminopropylcadaverine <=> S-adenosylmethioninaminium + cadaverine  (intracellular)
   Genes: Marky_1408

7. (5-Glutamyl)-peptide:amino-acid 5-glutamyltransferase, EC 2.3.2.2
   H2O + R-S-Glutathione <=> H(+) + R-S-Cysteinylglycine + L-glutamate  (intracellular)
   Genes: Marky_2236

8. R04951, EC 3.4.11.1, 3.4.11.2, 3.4.11.23, 3.4.13.-
   H2O + R-S-Cysteinylglycine <=> S-alkyl-L-cysteine + glycine  (intracellular)
   Genes: Marky_0570

9. L-cysteinylglycine dipeptidase, EC 3.4.11.1, 3.4.11.2, 3.4.11.23, 3.4.13.-, 3.4.13.18, 3.4.13.3
   H2O + L-cysteinylglycine <=> glycine + L-cysteine zwitterion  (intracellular)
   Genes: Marky_0570 or MetaCyc_GHEE_595_MONOMER

10. glutathione gamma-glutamylaminopeptidase, EC 2.3.2.2, 3.4.11.4, 3.4.19.13
   H2O + glutathione <=> L-cysteinylglycine + L-glutamate  (intracellular)
   Genes: Marky_2236

11. glutathione:L-amino-acid 5-glutamyltransferase, EC 2.3.2.2
   H(+) + an L-amino acid + glutathione <=> 5-L-glutamyl amino acid + L-cysteinylglycine  (intracellular)
   Genes: Marky_2236 or MetaCyc_GHEE_2296_MONOMER

12. (5-L-Glutamyl)-L-amino-acid 5-glutamyltransferase (cyclizing), EC 2.3.2.4
   H(+) + an L-amino acid + 5-oxo-L-prolinate <=> 5-L-glutamyl amino acid  (intracellular)

13. 5-oxo-L-proline amidohydrolase (ATP-hydrolysing), EC 3.5.2.9
   2 H2O + ATP + 5-oxo-L-prolinate <=> H(+) + ADP + L-glutamate + phosphate  (intracellular)